One subsystem of Listeria_innocua_Clip11262_SEED_model (yw595/SEED), a genome-scale metabolic model of Listeria innocua Clip11262: 8 reactions and 6 genes.

reaction | equation | compartment | EC | gene rule | PMID
(S)-Malate hydro-lyase | L-Malate <-> H2O + Fumarate | cytosol | 4.2.1.2 | peg.2313 | -
Citrate oxaloacetate-lyase ((pro-3S)-CH2COO- -> acetyl-CoA) | H2O + Acetyl-CoA + Oxaloacetate -> CoA + H+ + Citrate | cytosol | 2.3.3.3 | peg.1591 | -
citrate hydro-lyase | Citrate <-> Isocitrate | cytosol | 4.2.1.3 | peg.1671 | -
Isocitrate:NADP+ oxidoreductase (decarboxylating) | NADP + Isocitrate <-> NADPH + H+ + Oxalosuccinate | cytosol | 1.1.1.42 | peg.1590 | -
Oxalosuccinate:NADP+ oxidoreductase (decarboxylating) | H+ + Oxalosuccinate -> CO2 + 2-Oxoglutarate | cytosol | 1.1.1.42 | peg.1590 | -
isocitrate hydro-lyase | Isocitrate <-> H2O + cis-Aconitate | cytosol | 4.2.1.3 | peg.1671 | -
citrate hydro-lyase | Citrate <-> H2O + cis-Aconitate | cytosol | 4.2.1.3 | peg.1671 | -
Dihydrolipoamide:NAD+ oxidoreductase | NAD + Dihydrolipoamide <-> NADH + H+ + Lipoamide | cytosol | 1.8.1.4 | (peg.1037) or (peg.1397) | -

Subsystem: TCA Cycle